Starch and sucrose metabolism in Thermoanaerobacter kivui
Subsystem of KBase model GCF_000763575.1, a genome-scale metabolic model of Thermoanaerobacter kivui. It holds 5 reactions and 6 genes.
The model file names no subsystems; reactions are grouped by the subsystem or pathway that their identifiers have in BiGG, VMH, KEGG or MetaCyc, so a group may be only a fragment of its pathway.

1. Maltose alpha-D-glucosylmutase, EC 5.4.99.16
   Maltose <=> TRHL  (cytosol)
   Genes: TKV_RS01105

2. alpha,alpha-Trehalose:orthophosphate beta-D-glucosyltransferase, EC 2.4.1.64
   Phosphate + TRHL <=> D-Glucose + beta-D-Glucose 1-phosphate  (cytosol)
   Genes: TKV_RS04045 and TKV_RS03975

3. Maltose:phosphate 1-beta-D-glucosyltransferase, EC 2.4.1.8
   Phosphate + Maltose <=> D-Glucose + beta-D-Glucose 1-phosphate  (cytosol)
   Genes: TKV_RS04045 and TKV_RS03975

4. beta-D-Glucose 1-phosphate 1,6-phosphomutase, EC 5.4.2.6
   beta-D-Glucose 1-phosphate <=> beta-D-Glucose 6-phosphate  (cytosol)
   Genes: TKV_RS03995

5. ATP:alpha-D-glucose-1-phosphate adenylyltransferase, EC 2.7.7.27
   ATP + Glucose-1-phosphate <=> PPi + ADPglucose  (cytosol)
   Genes: TKV_RS05315 and TKV_RS05320